One subsystem of Model Exported from COBRA Toolbox (hongzhonglu/yeast_GEM_multi_omics_analysis), a genome-scale metabolic model of Saccharomyces cerevisiae S288C: 188 reactions (part 2 of 2).

94. triglyceride (1-18:1, 2-18:1, 3-18:0) [endoplasmic reticulum membrane] SLIME rxn
   triglyceride (1-18:1, 2-18:1, 3-18:0) -> 0.887465 triglyceride backbone + 0.284483 C18:0 chain + 0.564934 C18:1 chain  (cytoplasm)
   Note: pseudo-reaction part of the SLIMEr formalism (PR #112); units in mg/gDWh

95. triglyceride (1-16:0, 2-16:1, 3-18:1) [endoplasmic reticulum membrane] SLIME rxn
   triglyceride (1-16:0, 2-16:1, 3-18:1) -> 0.831358 triglyceride backbone + 0.256429 C16:0 chain + 0.254413 C16:1 chain + 0.282467 C18:1 chain  (cytoplasm)
   Note: pseudo-reaction part of the SLIMEr formalism (PR #112); units in mg/gDWh

96. triglyceride (1-16:0, 2-18:1, 3-18:1) [endoplasmic reticulum membrane] SLIME rxn
   triglyceride (1-16:0, 2-18:1, 3-18:1) -> 0.859411 triglyceride backbone + 0.256429 C16:0 chain + 0.564934 C18:1 chain  (cytoplasm)
   Note: pseudo-reaction part of the SLIMEr formalism (PR #112); units in mg/gDWh

97. triglyceride (1-16:1, 2-16:1, 3-18:1) [endoplasmic reticulum membrane] SLIME rxn
   triglyceride (1-16:1, 2-16:1, 3-18:1) -> 0.829342 triglyceride backbone + 0.508826 C16:1 chain + 0.282467 C18:1 chain  (cytoplasm)
   Note: pseudo-reaction part of the SLIMEr formalism (PR #112); units in mg/gDWh

98. triglyceride (1-16:1, 2-18:1, 3-18:1) [endoplasmic reticulum membrane] SLIME rxn
   triglyceride (1-16:1, 2-18:1, 3-18:1) -> 0.857395 triglyceride backbone + 0.254413 C16:1 chain + 0.564934 C18:1 chain  (cytoplasm)
   Note: pseudo-reaction part of the SLIMEr formalism (PR #112); units in mg/gDWh

99. triglyceride (1-18:0, 2-16:1, 3-18:1) [endoplasmic reticulum membrane] SLIME rxn
   triglyceride (1-18:0, 2-16:1, 3-18:1) -> 0.859411 triglyceride backbone + 0.254413 C16:1 chain + 0.284483 C18:0 chain + 0.282467 C18:1 chain  (cytoplasm)
   Note: pseudo-reaction part of the SLIMEr formalism (PR #112); units in mg/gDWh

100. triglyceride (1-18:0, 2-18:1, 3-18:1) [endoplasmic reticulum membrane] SLIME rxn
   triglyceride (1-18:0, 2-18:1, 3-18:1) -> 0.887465 triglyceride backbone + 0.284483 C18:0 chain + 0.564934 C18:1 chain  (cytoplasm)
   Note: pseudo-reaction part of the SLIMEr formalism (PR #112); units in mg/gDWh

101. triglyceride (1-18:1, 2-16:1, 3-18:1) [endoplasmic reticulum membrane] SLIME rxn
   triglyceride (1-18:1, 2-16:1, 3-18:1) -> 0.857395 triglyceride backbone + 0.254413 C16:1 chain + 0.564934 C18:1 chain  (cytoplasm)
   Note: pseudo-reaction part of the SLIMEr formalism (PR #112); units in mg/gDWh

102. triglyceride (1-18:1, 2-18:1, 3-18:1) [endoplasmic reticulum membrane] SLIME rxn
   triglyceride (1-18:1, 2-18:1, 3-18:1) -> 0.885449 triglyceride backbone + 0.8474 C18:1 chain  (cytoplasm)
   Note: pseudo-reaction part of the SLIMEr formalism (PR #112); units in mg/gDWh

103. ceramide-1 (C24) [Golgi] SLIME rxn
   ceramide-1 (C24) -> 0.652142 ceramide backbone + 0.284483 C18:0 chain + 0.368644 C24:0 chain  (cytoplasm)
   Note: pseudo-reaction part of the SLIMEr formalism (PR #112); units in mg/gDWh

104. ceramide-1 (C26) [Golgi] SLIME rxn
   ceramide-1 (C26) -> 0.680196 ceramide backbone + 0.284483 C18:0 chain + 0.396698 C26:0 chain  (cytoplasm)
   Note: pseudo-reaction part of the SLIMEr formalism (PR #112); units in mg/gDWh

105. ceramide-2 (C24) [Golgi] SLIME rxn
   ceramide-2 (C24) -> 0.668141 ceramide backbone + 0.284483 C18:0 chain + 0.368644 C24:0 chain  (cytoplasm)
   Note: pseudo-reaction part of the SLIMEr formalism (PR #112); units in mg/gDWh

106. ceramide-2 (C26) [Golgi] SLIME rxn
   ceramide-2 (C26) -> 0.696195 ceramide backbone + 0.284483 C18:0 chain + 0.396698 C26:0 chain  (cytoplasm)
   Note: pseudo-reaction part of the SLIMEr formalism (PR #112); units in mg/gDWh

107. ceramide-2' (C24) [Golgi] SLIME rxn
   ceramide-2' (C24) -> 0.668141 ceramide backbone + 0.284483 C18:0 chain + 0.368644 C24:0 chain  (cytoplasm)
   Note: pseudo-reaction part of the SLIMEr formalism (PR #112); units in mg/gDWh

108. ceramide-2' (C26) [Golgi] SLIME rxn
   ceramide-2' (C26) -> 0.696195 ceramide backbone + 0.284483 C18:0 chain + 0.396698 C26:0 chain  (cytoplasm)
   Note: pseudo-reaction part of the SLIMEr formalism (PR #112); units in mg/gDWh

109. ceramide-3 (C24) [Golgi] SLIME rxn
   ceramide-3 (C24) -> 0.684141 ceramide backbone + 0.284483 C18:0 chain + 0.368644 C24:0 chain  (cytoplasm)
   Note: pseudo-reaction part of the SLIMEr formalism (PR #112); units in mg/gDWh

110. ceramide-3 (C26) [Golgi] SLIME rxn
   ceramide-3 (C26) -> 0.712194 ceramide backbone + 0.284483 C18:0 chain + 0.396698 C26:0 chain  (cytoplasm)
   Note: pseudo-reaction part of the SLIMEr formalism (PR #112); units in mg/gDWh

111. ceramide-4 (C24) [Golgi] SLIME rxn
   ceramide-4 (C24) -> 0.70014 ceramide backbone + 0.284483 C18:0 chain + 0.368644 C24:0 chain  (cytoplasm)
   Note: pseudo-reaction part of the SLIMEr formalism (PR #112); units in mg/gDWh

112. ceramide-4 (C26) [Golgi] SLIME rxn
   ceramide-4 (C26) -> 0.728194 ceramide backbone + 0.284483 C18:0 chain + 0.396698 C26:0 chain  (cytoplasm)
   Note: pseudo-reaction part of the SLIMEr formalism (PR #112); units in mg/gDWh

113. phytosphingosine [endoplasmic reticulum] SLIME rxn
   phytosphingosine -> 0.317513 long-chain base backbone + 0.284483 C18:0 chain  (cytoplasm)
   Note: pseudo-reaction part of the SLIMEr formalism (PR #112); units in mg/gDWh

114. phytosphingosine 1-phosphate [endoplasmic reticulum] SLIME rxn
   phytosphingosine 1-phosphate -> 0.397493 long-chain base phosphate backbone + 0.284483 C18:0 chain  (cytoplasm)
   Note: pseudo-reaction part of the SLIMEr formalism (PR #112); units in mg/gDWh

115. sphinganine [endoplasmic reticulum] SLIME rxn
   sphinganine -> 0.302521 long-chain base backbone + 0.284483 C18:0 chain  (cytoplasm)
   Note: pseudo-reaction part of the SLIMEr formalism (PR #112); units in mg/gDWh

116. sphinganine 1-phosphate [endoplasmic reticulum] SLIME rxn
   sphinganine 1-phosphate -> 0.380485 long-chain base phosphate backbone + 0.284483 C18:0 chain  (cytoplasm)
   Note: pseudo-reaction part of the SLIMEr formalism (PR #112); units in mg/gDWh

117. phosphatidate (1-16:0, 2-16:1) [endoplasmic reticulum membrane] SLIME rxn
   phosphatidate (1-16:0, 2-16:1) -> 0.64487 phosphatidate backbone + 0.256429 C16:0 chain + 0.254413 C16:1 chain  (cytoplasm)
   Note: pseudo-reaction part of the SLIMEr formalism (PR #112); units in mg/gDWh

118. phosphatidate (1-16:0, 2-18:1) [endoplasmic reticulum membrane] SLIME rxn
   phosphatidate (1-16:0, 2-18:1) -> 0.67494 phosphatidate backbone + 0.256429 C16:0 chain + 0.282467 C18:1 chain  (cytoplasm)
   Note: pseudo-reaction part of the SLIMEr formalism (PR #112); units in mg/gDWh

119. phosphatidate (1-16:1, 2-16:1) [endoplasmic reticulum membrane] SLIME rxn
   phosphatidate (1-16:1, 2-16:1) -> 0.64487 phosphatidate backbone + 0.508826 C16:1 chain  (cytoplasm)
   Note: pseudo-reaction part of the SLIMEr formalism (PR #112); units in mg/gDWh

120. phosphatidate (1-16:1, 2-18:1) [endoplasmic reticulum membrane] SLIME rxn
   phosphatidate (1-16:1, 2-18:1) -> 0.672924 phosphatidate backbone + 0.254413 C16:1 chain + 0.282467 C18:1 chain  (cytoplasm)
   Note: pseudo-reaction part of the SLIMEr formalism (PR #112); units in mg/gDWh

121. phosphatidate (1-18:0, 2-16:1) [endoplasmic reticulum membrane] SLIME rxn
   phosphatidate (1-18:0, 2-16:1) -> 0.67494 phosphatidate backbone + 0.254413 C16:1 chain + 0.284483 C18:0 chain  (cytoplasm)
   Note: pseudo-reaction part of the SLIMEr formalism (PR #112); units in mg/gDWh

122. phosphatidate (1-18:0, 2-18:1) [endoplasmic reticulum membrane] SLIME rxn
   phosphatidate (1-18:0, 2-18:1) -> 0.702993 phosphatidate backbone + 0.284483 C18:0 chain + 0.282467 C18:1 chain  (cytoplasm)
   Note: pseudo-reaction part of the SLIMEr formalism (PR #112); units in mg/gDWh

123. phosphatidate (1-18:1, 2-16:1) [endoplasmic reticulum membrane] SLIME rxn
   phosphatidate (1-18:1, 2-16:1) -> 0.672924 phosphatidate backbone + 0.254413 C16:1 chain + 0.282467 C18:1 chain  (cytoplasm)
   Note: pseudo-reaction part of the SLIMEr formalism (PR #112); units in mg/gDWh

124. phosphatidate (1-18:1, 2-18:1) [endoplasmic reticulum membrane] SLIME rxn
   phosphatidate (1-18:1, 2-18:1) -> 0.700978 phosphatidate backbone + 0.564934 C18:1 chain  (cytoplasm)
   Note: pseudo-reaction part of the SLIMEr formalism (PR #112); units in mg/gDWh

125. diglyceride (1-16:0, 2-16:1) [endoplasmic reticulum membrane] SLIME rxn
   diglyceride (1-16:0, 2-16:1) -> 0.568922 diglyceride backbone + 0.256429 C16:0 chain + 0.254413 C16:1 chain  (cytoplasm)
   Note: pseudo-reaction part of the SLIMEr formalism (PR #112); units in mg/gDWh

126. diglyceride (1-16:0, 2-18:1) [endoplasmic reticulum membrane] SLIME rxn
   diglyceride (1-16:0, 2-18:1) -> 0.59496 diglyceride backbone + 0.256429 C16:0 chain + 0.282467 C18:1 chain  (cytoplasm)
   Note: pseudo-reaction part of the SLIMEr formalism (PR #112); units in mg/gDWh

127. diglyceride (1-16:1, 2-16:1) [endoplasmic reticulum membrane] SLIME rxn
   diglyceride (1-16:1, 2-16:1) -> 0.56489 diglyceride backbone + 0.508826 C16:1 chain  (cytoplasm)
   Note: pseudo-reaction part of the SLIMEr formalism (PR #112); units in mg/gDWh

128. diglyceride (1-16:1, 2-18:1) [endoplasmic reticulum membrane] SLIME rxn
   diglyceride (1-16:1, 2-18:1) -> 0.592944 diglyceride backbone + 0.254413 C16:1 chain + 0.282467 C18:1 chain  (cytoplasm)
   Note: pseudo-reaction part of the SLIMEr formalism (PR #112); units in mg/gDWh

129. diglyceride (1-18:0, 2-16:1) [endoplasmic reticulum membrane] SLIME rxn
   diglyceride (1-18:0, 2-16:1) -> 0.59496 diglyceride backbone + 0.254413 C16:1 chain + 0.284483 C18:0 chain  (cytoplasm)
   Note: pseudo-reaction part of the SLIMEr formalism (PR #112); units in mg/gDWh

130. diglyceride (1-18:0, 2-18:1) [endoplasmic reticulum membrane] SLIME rxn
   diglyceride (1-18:0, 2-18:1) -> 0.623014 diglyceride backbone + 0.284483 C18:0 chain + 0.282467 C18:1 chain  (cytoplasm)
   Note: pseudo-reaction part of the SLIMEr formalism (PR #112); units in mg/gDWh

131. diglyceride (1-18:1, 2-16:1) [endoplasmic reticulum membrane] SLIME rxn
   diglyceride (1-18:1, 2-16:1) -> 0.592944 diglyceride backbone + 0.254413 C16:1 chain + 0.282467 C18:1 chain  (cytoplasm)
   Note: pseudo-reaction part of the SLIMEr formalism (PR #112); units in mg/gDWh

132. diglyceride (1-18:1, 2-18:1) [endoplasmic reticulum membrane] SLIME rxn
   diglyceride (1-18:1, 2-18:1) -> 0.620998 diglyceride backbone + 0.564934 C18:1 chain  (cytoplasm)
   Note: pseudo-reaction part of the SLIMEr formalism (PR #112); units in mg/gDWh

133. sn-2-acyl-1-lysophosphatidylinositol (16:1) [endoplasmic reticulum membrane] SLIME rxn
   sn-2-acyl-1-lysophosphatidylinositol (16:1) -> 0.564567 sn-2-acyl-1-lysophosphatidylinositol backbone + 0.254413 C16:1 chain  (cytoplasm)
   Note: pseudo-reaction part of the SLIMEr formalism (PR #112); units in mg/gDWh

134. sn-2-acyl-1-lysophosphatidylinositol (18:1) [endoplasmic reticulum membrane] SLIME rxn
   sn-2-acyl-1-lysophosphatidylinositol (18:1) -> 0.592621 sn-2-acyl-1-lysophosphatidylinositol backbone + 0.282467 C18:1 chain  (cytoplasm)
   Note: pseudo-reaction part of the SLIMEr formalism (PR #112); units in mg/gDWh

135. phosphatidylglycerol (1-16:0, 2-16:1) [mitochondrial membrane] SLIME rxn
   phosphatidylglycerol (1-16:0, 2-16:1) -> 0.720965 phosphatidylglycerol backbone + 0.256429 C16:0 chain + 0.254413 C16:1 chain  (cytoplasm)
   Note: pseudo-reaction part of the SLIMEr formalism (PR #112); units in mg/gDWh

136. phosphatidylglycerol (1-16:1, 2-16:1) [mitochondrial membrane] SLIME rxn
   phosphatidylglycerol (1-16:1, 2-16:1) -> 0.71895 phosphatidylglycerol backbone + 0.508826 C16:1 chain  (cytoplasm)
   Note: pseudo-reaction part of the SLIMEr formalism (PR #112); units in mg/gDWh

137. phosphatidylglycerol (1-18:0, 2-16:1) [mitochondrial membrane] SLIME rxn
   phosphatidylglycerol (1-18:0, 2-16:1) -> 0.749019 phosphatidylglycerol backbone + 0.254413 C16:1 chain + 0.284483 C18:0 chain  (cytoplasm)
   Note: pseudo-reaction part of the SLIMEr formalism (PR #112); units in mg/gDWh

138. phosphatidylglycerol (1-18:1, 2-16:1) [mitochondrial membrane] SLIME rxn
   phosphatidylglycerol (1-18:1, 2-16:1) -> 0.747003 phosphatidylglycerol backbone + 0.254413 C16:1 chain + 0.282467 C18:1 chain  (cytoplasm)
   Note: pseudo-reaction part of the SLIMEr formalism (PR #112); units in mg/gDWh

139. phosphatidylglycerol (1-16:0, 2-18:1) [mitochondrial membrane] SLIME rxn
   phosphatidylglycerol (1-16:0, 2-18:1) -> 0.749019 phosphatidylglycerol backbone + 0.256429 C16:0 chain + 0.282467 C18:1 chain  (cytoplasm)
   Note: pseudo-reaction part of the SLIMEr formalism (PR #112); units in mg/gDWh

140. phosphatidylglycerol (1-16:1, 2-18:1) [mitochondrial membrane] SLIME rxn
   phosphatidylglycerol (1-16:1, 2-18:1) -> 0.747003 phosphatidylglycerol backbone + 0.254413 C16:1 chain + 0.282467 C18:1 chain  (cytoplasm)
   Note: pseudo-reaction part of the SLIMEr formalism (PR #112); units in mg/gDWh

141. cardiolipin (1-16:0, 2-16:1, 3-16:0, 4-16:1) [mitochondrial membrane] SLIME rxn
   cardiolipin (1-16:0, 2-16:1, 3-16:0, 4-16:1) -> 1.35185 cardiolipin backbone + 0.512858 C16:0 chain + 0.508826 C16:1 chain  (cytoplasm)
   Note: pseudo-reaction part of the SLIMEr formalism (PR #112); units in mg/gDWh

142. cardiolipin (1-16:0, 2-16:1, 3-16:1, 4-16:1) [mitochondrial membrane] SLIME rxn
   cardiolipin (1-16:0, 2-16:1, 3-16:1, 4-16:1) -> 1.34782 cardiolipin backbone + 0.256429 C16:0 chain + 0.763239 C16:1 chain  (cytoplasm)
   Note: pseudo-reaction part of the SLIMEr formalism (PR #112); units in mg/gDWh

143. cardiolipin (1-16:0, 2-16:1, 3-18:0, 4-16:1) [mitochondrial membrane] SLIME rxn
   cardiolipin (1-16:0, 2-16:1, 3-18:0, 4-16:1) -> 1.37991 cardiolipin backbone + 0.256429 C16:0 chain + 0.508826 C16:1 chain + 0.284483 C18:0 chain  (cytoplasm)
   Note: pseudo-reaction part of the SLIMEr formalism (PR #112); units in mg/gDWh

144. cardiolipin (1-16:0, 2-16:1, 3-18:1, 4-16:1) [mitochondrial membrane] SLIME rxn
   cardiolipin (1-16:0, 2-16:1, 3-18:1, 4-16:1) -> 1.37587 cardiolipin backbone + 0.256429 C16:0 chain + 0.508826 C16:1 chain + 0.282467 C18:1 chain  (cytoplasm)
   Note: pseudo-reaction part of the SLIMEr formalism (PR #112); units in mg/gDWh

145. cardiolipin (1-16:0, 2-16:1, 3-16:0, 4-18:1) [mitochondrial membrane] SLIME rxn
   cardiolipin (1-16:0, 2-16:1, 3-16:0, 4-18:1) -> 1.37991 cardiolipin backbone + 0.512858 C16:0 chain + 0.254413 C16:1 chain + 0.282467 C18:1 chain  (cytoplasm)
   Note: pseudo-reaction part of the SLIMEr formalism (PR #112); units in mg/gDWh

146. cardiolipin (1-16:0, 2-16:1, 3-16:1, 4-18:1) [mitochondrial membrane] SLIME rxn
   cardiolipin (1-16:0, 2-16:1, 3-16:1, 4-18:1) -> 1.37587 cardiolipin backbone + 0.256429 C16:0 chain + 0.508826 C16:1 chain + 0.282467 C18:1 chain  (cytoplasm)
   Note: pseudo-reaction part of the SLIMEr formalism (PR #112); units in mg/gDWh

147. cardiolipin (1-16:1, 2-16:1, 3-16:0, 4-16:1) [mitochondrial membrane] SLIME rxn
   cardiolipin (1-16:1, 2-16:1, 3-16:0, 4-16:1) -> 1.34984 cardiolipin backbone + 0.256429 C16:0 chain + 0.763239 C16:1 chain  (cytoplasm)
   Note: pseudo-reaction part of the SLIMEr formalism (PR #112); units in mg/gDWh

148. cardiolipin (1-16:1, 2-16:1, 3-16:1, 4-16:1) [mitochondrial membrane] SLIME rxn
   cardiolipin (1-16:1, 2-16:1, 3-16:1, 4-16:1) -> 1.3458 cardiolipin backbone + 1.01765 C16:1 chain  (cytoplasm)
   Note: pseudo-reaction part of the SLIMEr formalism (PR #112); units in mg/gDWh

149. cardiolipin (1-16:1, 2-16:1, 3-18:0, 4-16:1) [mitochondrial membrane] SLIME rxn
   cardiolipin (1-16:1, 2-16:1, 3-18:0, 4-16:1) -> 1.37789 cardiolipin backbone + 0.763239 C16:1 chain + 0.284483 C18:0 chain  (cytoplasm)
   Note: pseudo-reaction part of the SLIMEr formalism (PR #112); units in mg/gDWh

150. cardiolipin (1-16:1, 2-16:1, 3-18:1, 4-16:1) [mitochondrial membrane] SLIME rxn
   cardiolipin (1-16:1, 2-16:1, 3-18:1, 4-16:1) -> 1.37386 cardiolipin backbone + 0.763239 C16:1 chain + 0.282467 C18:1 chain  (cytoplasm)
   Note: pseudo-reaction part of the SLIMEr formalism (PR #112); units in mg/gDWh

151. cardiolipin (1-16:1, 2-16:1, 3-16:0, 4-18:1) [mitochondrial membrane] SLIME rxn
   cardiolipin (1-16:1, 2-16:1, 3-16:0, 4-18:1) -> 1.37789 cardiolipin backbone + 0.256429 C16:0 chain + 0.508826 C16:1 chain + 0.282467 C18:1 chain  (cytoplasm)
   Note: pseudo-reaction part of the SLIMEr formalism (PR #112); units in mg/gDWh

152. cardiolipin (1-16:1, 2-16:1, 3-16:1, 4-18:1) [mitochondrial membrane] SLIME rxn
   cardiolipin (1-16:1, 2-16:1, 3-16:1, 4-18:1) -> 1.37386 cardiolipin backbone + 0.763239 C16:1 chain + 0.282467 C18:1 chain  (cytoplasm)
   Note: pseudo-reaction part of the SLIMEr formalism (PR #112); units in mg/gDWh

153. cardiolipin (1-18:0, 2-16:1, 3-16:0, 4-16:1) [mitochondrial membrane] SLIME rxn
   cardiolipin (1-18:0, 2-16:1, 3-16:0, 4-16:1) -> 1.37991 cardiolipin backbone + 0.256429 C16:0 chain + 0.508826 C16:1 chain + 0.284483 C18:0 chain  (cytoplasm)
   Note: pseudo-reaction part of the SLIMEr formalism (PR #112); units in mg/gDWh

154. cardiolipin (1-18:0, 2-16:1, 3-16:1, 4-16:1) [mitochondrial membrane] SLIME rxn
   cardiolipin (1-18:0, 2-16:1, 3-16:1, 4-16:1) -> 1.37587 cardiolipin backbone + 0.763239 C16:1 chain + 0.284483 C18:0 chain  (cytoplasm)
   Note: pseudo-reaction part of the SLIMEr formalism (PR #112); units in mg/gDWh

155. cardiolipin (1-18:0, 2-16:1, 3-18:0, 4-16:1) [mitochondrial membrane] SLIME rxn
   cardiolipin (1-18:0, 2-16:1, 3-18:0, 4-16:1) -> 1.40796 cardiolipin backbone + 0.508826 C16:1 chain + 0.568965 C18:0 chain  (cytoplasm)
   Note: pseudo-reaction part of the SLIMEr formalism (PR #112); units in mg/gDWh

156. cardiolipin (1-18:0, 2-16:1, 3-18:1, 4-16:1) [mitochondrial membrane] SLIME rxn
   cardiolipin (1-18:0, 2-16:1, 3-18:1, 4-16:1) -> 1.40393 cardiolipin backbone + 0.508826 C16:1 chain + 0.284483 C18:0 chain + 0.282467 C18:1 chain  (cytoplasm)
   Note: pseudo-reaction part of the SLIMEr formalism (PR #112); units in mg/gDWh

157. cardiolipin (1-18:0, 2-16:1, 3-16:0, 4-18:1) [mitochondrial membrane] SLIME rxn
   cardiolipin (1-18:0, 2-16:1, 3-16:0, 4-18:1) -> 1.40796 cardiolipin backbone + 0.256429 C16:0 chain + 0.254413 C16:1 chain + 0.284483 C18:0 chain + 0.282467 C18:1 chain  (cytoplasm)
   Note: pseudo-reaction part of the SLIMEr formalism (PR #112); units in mg/gDWh

158. cardiolipin (1-18:0, 2-16:1, 3-16:1, 4-18:1) [mitochondrial membrane] SLIME rxn
   cardiolipin (1-18:0, 2-16:1, 3-16:1, 4-18:1) -> 1.40393 cardiolipin backbone + 0.508826 C16:1 chain + 0.284483 C18:0 chain + 0.282467 C18:1 chain  (cytoplasm)
   Note: pseudo-reaction part of the SLIMEr formalism (PR #112); units in mg/gDWh

159. cardiolipin (1-18:1, 2-16:1, 3-16:0, 4-16:1) [mitochondrial membrane] SLIME rxn
   cardiolipin (1-18:1, 2-16:1, 3-16:0, 4-16:1) -> 1.37789 cardiolipin backbone + 0.256429 C16:0 chain + 0.508826 C16:1 chain + 0.282467 C18:1 chain  (cytoplasm)
   Note: pseudo-reaction part of the SLIMEr formalism (PR #112); units in mg/gDWh

160. cardiolipin (1-18:1, 2-16:1, 3-16:1, 4-16:1) [mitochondrial membrane] SLIME rxn
   cardiolipin (1-18:1, 2-16:1, 3-16:1, 4-16:1) -> 1.37386 cardiolipin backbone + 0.763239 C16:1 chain + 0.282467 C18:1 chain  (cytoplasm)
   Note: pseudo-reaction part of the SLIMEr formalism (PR #112); units in mg/gDWh

161. cardiolipin (1-18:1, 2-16:1, 3-18:0, 4-16:1) [mitochondrial membrane] SLIME rxn
   cardiolipin (1-18:1, 2-16:1, 3-18:0, 4-16:1) -> 1.40594 cardiolipin backbone + 0.508826 C16:1 chain + 0.284483 C18:0 chain + 0.282467 C18:1 chain  (cytoplasm)
   Note: pseudo-reaction part of the SLIMEr formalism (PR #112); units in mg/gDWh

162. cardiolipin (1-18:1, 2-16:1, 3-18:1, 4-16:1) [mitochondrial membrane] SLIME rxn
   cardiolipin (1-18:1, 2-16:1, 3-18:1, 4-16:1) -> 1.40191 cardiolipin backbone + 0.508826 C16:1 chain + 0.564934 C18:1 chain  (cytoplasm)
   Note: pseudo-reaction part of the SLIMEr formalism (PR #112); units in mg/gDWh

163. cardiolipin (1-18:1, 2-16:1, 3-16:0, 4-18:1) [mitochondrial membrane] SLIME rxn
   cardiolipin (1-18:1, 2-16:1, 3-16:0, 4-18:1) -> 1.40594 cardiolipin backbone + 0.256429 C16:0 chain + 0.254413 C16:1 chain + 0.564934 C18:1 chain  (cytoplasm)
   Note: pseudo-reaction part of the SLIMEr formalism (PR #112); units in mg/gDWh

164. cardiolipin (1-18:1, 2-16:1, 3-16:1, 4-18:1) [mitochondrial membrane] SLIME rxn
   cardiolipin (1-18:1, 2-16:1, 3-16:1, 4-18:1) -> 1.40191 cardiolipin backbone + 0.508826 C16:1 chain + 0.564934 C18:1 chain  (cytoplasm)
   Note: pseudo-reaction part of the SLIMEr formalism (PR #112); units in mg/gDWh

165. cardiolipin (1-16:0, 2-18:1, 3-16:0, 4-16:1) [mitochondrial membrane] SLIME rxn
   cardiolipin (1-16:0, 2-18:1, 3-16:0, 4-16:1) -> 1.37991 cardiolipin backbone + 0.512858 C16:0 chain + 0.254413 C16:1 chain + 0.282467 C18:1 chain  (cytoplasm)
   Note: pseudo-reaction part of the SLIMEr formalism (PR #112); units in mg/gDWh

166. cardiolipin (1-16:0, 2-18:1, 3-16:1, 4-16:1) [mitochondrial membrane] SLIME rxn
   cardiolipin (1-16:0, 2-18:1, 3-16:1, 4-16:1) -> 1.37587 cardiolipin backbone + 0.256429 C16:0 chain + 0.508826 C16:1 chain + 0.282467 C18:1 chain  (cytoplasm)
   Note: pseudo-reaction part of the SLIMEr formalism (PR #112); units in mg/gDWh

167. cardiolipin (1-16:0, 2-18:1, 3-18:0, 4-16:1) [mitochondrial membrane] SLIME rxn
   cardiolipin (1-16:0, 2-18:1, 3-18:0, 4-16:1) -> 1.40796 cardiolipin backbone + 0.256429 C16:0 chain + 0.254413 C16:1 chain + 0.284483 C18:0 chain + 0.282467 C18:1 chain  (cytoplasm)
   Note: pseudo-reaction part of the SLIMEr formalism (PR #112); units in mg/gDWh

168. cardiolipin (1-16:0, 2-18:1, 3-18:1, 4-16:1) [mitochondrial membrane] SLIME rxn
   cardiolipin (1-16:0, 2-18:1, 3-18:1, 4-16:1) -> 1.40393 cardiolipin backbone + 0.256429 C16:0 chain + 0.254413 C16:1 chain + 0.564934 C18:1 chain  (cytoplasm)
   Note: pseudo-reaction part of the SLIMEr formalism (PR #112); units in mg/gDWh

169. cardiolipin (1-16:0, 2-18:1, 3-16:0, 4-18:1) [mitochondrial membrane] SLIME rxn
   cardiolipin (1-16:0, 2-18:1, 3-16:0, 4-18:1) -> 1.40796 cardiolipin backbone + 0.512858 C16:0 chain + 0.564934 C18:1 chain  (cytoplasm)
   Note: pseudo-reaction part of the SLIMEr formalism (PR #112); units in mg/gDWh

170. cardiolipin (1-16:0, 2-18:1, 3-16:1, 4-18:1) [mitochondrial membrane] SLIME rxn
   cardiolipin (1-16:0, 2-18:1, 3-16:1, 4-18:1) -> 1.40393 cardiolipin backbone + 0.256429 C16:0 chain + 0.254413 C16:1 chain + 0.564934 C18:1 chain  (cytoplasm)
   Note: pseudo-reaction part of the SLIMEr formalism (PR #112); units in mg/gDWh

171. cardiolipin (1-16:1, 2-18:1, 3-16:0, 4-16:1) [mitochondrial membrane] SLIME rxn
   cardiolipin (1-16:1, 2-18:1, 3-16:0, 4-16:1) -> 1.37789 cardiolipin backbone + 0.256429 C16:0 chain + 0.508826 C16:1 chain + 0.282467 C18:1 chain  (cytoplasm)
   Note: pseudo-reaction part of the SLIMEr formalism (PR #112); units in mg/gDWh

172. cardiolipin (1-16:1, 2-18:1, 3-16:1, 4-16:1) [mitochondrial membrane] SLIME rxn
   cardiolipin (1-16:1, 2-18:1, 3-16:1, 4-16:1) -> 1.37386 cardiolipin backbone + 0.763239 C16:1 chain + 0.282467 C18:1 chain  (cytoplasm)
   Note: pseudo-reaction part of the SLIMEr formalism (PR #112); units in mg/gDWh

173. cardiolipin (1-16:1, 2-18:1, 3-18:0, 4-16:1) [mitochondrial membrane] SLIME rxn
   cardiolipin (1-16:1, 2-18:1, 3-18:0, 4-16:1) -> 1.40594 cardiolipin backbone + 0.508826 C16:1 chain + 0.284483 C18:0 chain + 0.282467 C18:1 chain  (cytoplasm)
   Note: pseudo-reaction part of the SLIMEr formalism (PR #112); units in mg/gDWh

174. cardiolipin (1-16:1, 2-18:1, 3-18:1, 4-16:1) [mitochondrial membrane] SLIME rxn
   cardiolipin (1-16:1, 2-18:1, 3-18:1, 4-16:1) -> 1.40191 cardiolipin backbone + 0.508826 C16:1 chain + 0.564934 C18:1 chain  (cytoplasm)
   Note: pseudo-reaction part of the SLIMEr formalism (PR #112); units in mg/gDWh

175. cardiolipin (1-16:1, 2-18:1, 3-16:0, 4-18:1) [mitochondrial membrane] SLIME rxn
   cardiolipin (1-16:1, 2-18:1, 3-16:0, 4-18:1) -> 1.40594 cardiolipin backbone + 0.256429 C16:0 chain + 0.254413 C16:1 chain + 0.564934 C18:1 chain  (cytoplasm)
   Note: pseudo-reaction part of the SLIMEr formalism (PR #112); units in mg/gDWh

176. cardiolipin (1-16:1, 2-18:1, 3-16:1, 4-18:1) [mitochondrial membrane] SLIME rxn
   cardiolipin (1-16:1, 2-18:1, 3-16:1, 4-18:1) -> 1.40191 cardiolipin backbone + 0.508826 C16:1 chain + 0.564934 C18:1 chain  (cytoplasm)
   Note: pseudo-reaction part of the SLIMEr formalism (PR #112); units in mg/gDWh

177. cardiolipin (1-18:1, 2-18:1, 3-16:0, 4-16:1) [mitochondrial membrane] SLIME rxn
   cardiolipin (1-18:1, 2-18:1, 3-16:0, 4-16:1) -> 1.40594 cardiolipin backbone + 0.256429 C16:0 chain + 0.254413 C16:1 chain + 0.564934 C18:1 chain  (cytoplasm)
   Note: pseudo-reaction part of the SLIMEr formalism (PR #112); units in mg/gDWh

178. cardiolipin (1-18:1, 2-18:1, 3-16:1, 4-16:1) [mitochondrial membrane] SLIME rxn
   cardiolipin (1-18:1, 2-18:1, 3-16:1, 4-16:1) -> 1.40191 cardiolipin backbone + 0.508826 C16:1 chain + 0.564934 C18:1 chain  (cytoplasm)
   Note: pseudo-reaction part of the SLIMEr formalism (PR #112); units in mg/gDWh

179. cardiolipin (1-18:1, 2-18:1, 3-18:0, 4-16:1) [mitochondrial membrane] SLIME rxn
   cardiolipin (1-18:1, 2-18:1, 3-18:0, 4-16:1) -> 1.434 cardiolipin backbone + 0.254413 C16:1 chain + 0.284483 C18:0 chain + 0.564934 C18:1 chain  (cytoplasm)
   Note: pseudo-reaction part of the SLIMEr formalism (PR #112); units in mg/gDWh

180. cardiolipin (1-18:1, 2-18:1, 3-18:1, 4-16:1) [mitochondrial membrane] SLIME rxn
   cardiolipin (1-18:1, 2-18:1, 3-18:1, 4-16:1) -> 1.42997 cardiolipin backbone + 0.254413 C16:1 chain + 0.8474 C18:1 chain  (cytoplasm)
   Note: pseudo-reaction part of the SLIMEr formalism (PR #112); units in mg/gDWh

181. cardiolipin (1-18:1, 2-18:1, 3-16:0, 4-18:1) [mitochondrial membrane] SLIME rxn
   cardiolipin (1-18:1, 2-18:1, 3-16:0, 4-18:1) -> 1.434 cardiolipin backbone + 0.256429 C16:0 chain + 0.8474 C18:1 chain  (cytoplasm)
   Note: pseudo-reaction part of the SLIMEr formalism (PR #112); units in mg/gDWh

182. cardiolipin (1-18:1, 2-18:1, 3-16:1, 4-18:1) [mitochondrial membrane] SLIME rxn
   cardiolipin (1-18:1, 2-18:1, 3-16:1, 4-18:1) -> 1.42997 cardiolipin backbone + 0.254413 C16:1 chain + 0.8474 C18:1 chain  (cytoplasm)
   Note: pseudo-reaction part of the SLIMEr formalism (PR #112); units in mg/gDWh

183. cardiolipin (1-16:0, 2-16:1, 3-18:1, 4-18:1) [mitochondrial membrane] SLIME rxn
   cardiolipin (1-16:0, 2-16:1, 3-18:1, 4-18:1) -> 1.40393 cardiolipin backbone + 0.256429 C16:0 chain + 0.254413 C16:1 chain + 0.564934 C18:1 chain  (cytoplasm)
   Note: pseudo-reaction part of the SLIMEr formalism (PR #112); units in mg/gDWh

184. cardiolipin (1-16:1, 2-16:1, 3-18:1, 4-18:1) [mitochondrial membrane] SLIME rxn
   cardiolipin (1-16:1, 2-16:1, 3-18:1, 4-18:1) -> 1.40191 cardiolipin backbone + 0.508826 C16:1 chain + 0.564934 C18:1 chain  (cytoplasm)
   Note: pseudo-reaction part of the SLIMEr formalism (PR #112); units in mg/gDWh

185. cardiolipin (1-18:0, 2-16:1, 3-18:1, 4-18:1) [mitochondrial membrane] SLIME rxn
   cardiolipin (1-18:0, 2-16:1, 3-18:1, 4-18:1) -> 1.43198 cardiolipin backbone + 0.254413 C16:1 chain + 0.284483 C18:0 chain + 0.564934 C18:1 chain  (cytoplasm)
   Note: pseudo-reaction part of the SLIMEr formalism (PR #112); units in mg/gDWh

186. cardiolipin (1-18:1, 2-16:1, 3-18:1, 4-18:1) [mitochondrial membrane] SLIME rxn
   cardiolipin (1-18:1, 2-16:1, 3-18:1, 4-18:1) -> 1.42997 cardiolipin backbone + 0.254413 C16:1 chain + 0.8474 C18:1 chain  (cytoplasm)
   Note: pseudo-reaction part of the SLIMEr formalism (PR #112); units in mg/gDWh

187. cardiolipin (1-16:0, 2-18:1, 3-18:1, 4-18:1) [mitochondrial membrane] SLIME rxn
   cardiolipin (1-16:0, 2-18:1, 3-18:1, 4-18:1) -> 1.43198 cardiolipin backbone + 0.256429 C16:0 chain + 0.8474 C18:1 chain  (cytoplasm)
   Note: pseudo-reaction part of the SLIMEr formalism (PR #112); units in mg/gDWh

188. cardiolipin (1-16:1, 2-18:1, 3-18:1, 4-18:1) [mitochondrial membrane] SLIME rxn
   cardiolipin (1-16:1, 2-18:1, 3-18:1, 4-18:1) -> 1.42997 cardiolipin backbone + 0.254413 C16:1 chain + 0.8474 C18:1 chain  (cytoplasm)
   Note: pseudo-reaction part of the SLIMEr formalism (PR #112); units in mg/gDWh

Subsystem: SLIME reaction